pyridine nucleotide cycling (plants) in an organism or community that the file does not name
Subsystem of output_pathwaytools_ec042 (PaulineGHG/aucomana), a genome-scale metabolic model of an organism or community that the file does not name. It holds 6 reactions and 10 genes.

1. NADH pyrophosphatase (NADPYROPHOSPHAT-RXN)
   NAD+ + H2O => AMP + β-nicotinamide D-ribonucleotide + 2 H+  (cytosol)
   Genes: EC042_4363

2. 5'-nucleotidase (RXN-5841)
   β-nicotinamide D-ribonucleotide + H2O => 1-(β-D ribofuranosyl)nicotinamide + phosphate  (cytosol)
   Genes: (EC042_4870) or (EC042_0520) or (EC042_4316) or (EC042_2532) or (EC042_2938)

3. pyrazinamidase/nicotinamidase (NICOTINAMID-RXN)
   nicotinamide + H2O => ammonium + nicotinate  (cytosol)
   Genes: EC042_1934

4. nicotinate phosphoribosyltransferase (NICOTINATEPRIBOSYLTRANS-RXN)
   nicotinate + ATP + 5-phospho-α-D-ribose 1-diphosphate + H2O => β-nicotinate D-ribonucleotide + diphosphate + ADP + phosphate  (cytosol)
   Genes: EC042_1022

5. nicotinate-nucleotide adenylyltransferase (NICONUCADENYLYLTRAN-RXN)
   β-nicotinate D-ribonucleotide + ATP + H+ => nicotinate adenine dinucleotide + diphosphate  (cytosol)
   Genes: EC042_0674

6. NH3-dependent NAD(+) synthetase (NAD-SYNTH-GLN-RXN)
   ATP + L-glutamine + nicotinate adenine dinucleotide + H2O => H+ + L-glutamate + AMP + diphosphate + NAD+  (cytosol)
   Genes: EC042_1905

Genes: EC042_1905, EC042_4363, EC042_0674, EC042_1934, EC042_1022, EC042_4870, EC042_0520, EC042_4316, EC042_2532, EC042_2938